One subsystem of 2702.513 (emmamglass/bacterialvaginosis_interactions), a genome-scale metabolic model of Gardnerella vaginalis: 3 reactions and 3 genes.
The model file names no subsystems; reactions are grouped by the subsystem or pathway that their identifiers have in BiGG, VMH, KEGG or MetaCyc, so a group may be only a fragment of its pathway.
The model names genes by KEGG entries, such as gva:HMPREF0424_0254. These are probably homologs, not this organism's own genes.

- 3,4-Dihydroxymandelaldehyde + NADH + H+ ⇌ 3,4-Dihydroxyphenylethyleneglycol + NAD in the cytosol. 3,4-Dihydroxyphenylglycolaldehyde Reductase (EC 1.1.1.1), encoded by gva:HMPREF0424_0254.
- O2 + L-Dopa → 4-(L-Alanin-3-yl)-2-hydroxy-cis,cis-muconate 6-semialdehyde + H+ in the cytosol. 3,4-Dihydroxy-L-Phenylalanine:Oxygen 4,5-Oxidoreductase (Recyclizing) (EC 1.13.11.-, 1.13.11.29), encoded by mtv:RVBD_0781.
- p-hydroxyphenylpyruvate → 4-Hydroxy-enol-phenylpyruvate in the cytosol. 3-(4-Hydroxyphenyl)pyruvate keto-enol-isomerase (EC 5.3.2.1), encoded by pmf:P9303_17651.

Subsystem: Tyrosine metabolism